# Porphyrin metabolism - Klebsiella sp. MPUS7
KEGG pathway klp00860
Organism: Klebsiella sp. MPUS7 (Prokaryotes > Bacteria > Enterobacteria > Klebsiella)
Genes are placed on KEGG's reference pathway by orthology. The organism may not use every step.
Only part of this genome's gene assignments is listed here.
Class: Metabolism > Metabolism of cofactors and vitamins

Heme biosynthesis, plants and bacteria, glutamate => heme (module M00121, complete in this genome):
1) L-Glutamate => L-Glutamyl-tRNA(Glu). tRNA(Glu) + L-Glutamate + ATP <=> L-Glutamyl-tRNA(Glu) + Diphosphate + AMP (R05578, EC 6.1.1.17). Catalysed by glutamyl-tRNA synthetase: gltX (GUC22_07050).
2) L-Glutamyl-tRNA(Glu) => (S)-4-Amino-5-oxopentanoate. L-Glutamyl-tRNA(Glu) + NADPH + H+ <=> (S)-4-Amino-5-oxopentanoate + tRNA(Glu) + NADP+ (R04109, EC 1.2.1.70). Catalysed by glutamyl-tRNA reductase: hemA (GUC22_10440).
3) (S)-4-Amino-5-oxopentanoate => 5-Aminolevulinate. 5-Aminolevulinate <=> (S)-4-Amino-5-oxopentanoate (R02272, EC 5.4.3.8). Catalysed by glutamate-1-semialdehyde 2,1-aminomutase: hemL (GUC22_22095).
4) 5-Aminolevulinate => Porphobilinogen. 2 5-Aminolevulinate <=> Porphobilinogen + 2 H2O (R00036, EC 4.2.1.24). Catalysed by porphobilinogen synthase: hemB (GUC22_21195).
5) Porphobilinogen => Hydroxymethylbilane. 4 Porphobilinogen + H2O <=> Hydroxymethylbilane + 4 Ammonia (R00084, EC 2.5.1.61). Catalysed by hydroxymethylbilane synthase: hemC (GUC22_26040).
6) Hydroxymethylbilane => Uroporphyrinogen III. Hydroxymethylbilane <=> Uroporphyrinogen III + H2O (R03165, EC 4.2.1.75). Catalysed by uroporphyrinogen-III synthase: hemD (GUC22_26045).
7) Uroporphyrinogen III => Coproporphyrinogen III. Uroporphyrinogen III <=> Coproporphyrinogen III + 4 CO2 (R03197, EC 4.1.1.37). Catalysed by uroporphyrinogen decarboxylase: hemE (GUC22_25660).
8) Coproporphyrinogen III => Protoporphyrinogen IX. Coproporphyrinogen III + Oxygen <=> Protoporphyrinogen IX + 2 CO2 + 2 H2O (R03220, EC 1.3.3.3). Catalysed by coproporphyrinogen III oxidase: hemF (GUC22_06885). Alternatively: Coproporphyrinogen III + 2 S-Adenosyl-L-methionine <=> Protoporphyrinogen IX + 2 CO2 + 2 L-Methionine + 2 5'-Deoxyadenosine (R06895, EC 1.3.98.3). Catalysed by oxygen-independent coproporphyrinogen III oxidase: hemN (GUC22_26900).
9) Protoporphyrinogen IX => Protoporphyrin. Protoporphyrinogen IX + 3 Quinone <=> Protoporphyrin + 3 Hydroquinone (R09489, EC 1.3.5.3). Catalysed by menaquinone-dependent protoporphyrinogen oxidase: hemG (GUC22_25830).
10) Protoporphyrin => Heme. Reaction R00310.

Siroheme biosynthesis, glutamyl-tRNA => siroheme (module M00846, complete in this genome):
1) L-Glutamyl-tRNA(Glu) => (S)-4-Amino-5-oxopentanoate. Reaction R04109 (hemA), as in step 2 of module M00121.
2) (S)-4-Amino-5-oxopentanoate => 5-Aminolevulinate. Reaction R02272 (hemL), as in step 3 of module M00121.
3) 5-Aminolevulinate => Porphobilinogen. Reaction R00036 (hemB), as in step 4 of module M00121.
4) Porphobilinogen => Hydroxymethylbilane. Reaction R00084 (hemC), as in step 5 of module M00121.
5) Hydroxymethylbilane => Uroporphyrinogen III. Reaction R03165 (hemD), as in step 6 of module M00121.
6) Uroporphyrinogen III => Precorrin 2. 2 S-Adenosyl-L-methionine + Uroporphyrinogen III <=> 2 S-Adenosyl-L-homocysteine + Precorrin 2 (R03194, EC 2.1.1.107). Catalysed by uroporphyrin-III C-methyltransferase / precorrin-2 dehydrogenase / sirohydrochlorin ferrochelatase: cobA (GUC22_01895), cobA (GUC22_05080); uroporphyrin-III C-methyltransferase: hemX (GUC22_26050).
7) Precorrin 2 => Sirohydrochlorin. Precorrin 2 + NAD+ <=> Sirohydrochlorin + NADH + H+ (R03947, EC 1.3.1.76). Catalysed by uroporphyrin-III C-methyltransferase / precorrin-2 dehydrogenase / sirohydrochlorin ferrochelatase: cobA.
8) Sirohydrochlorin => Siroheme. Siroheme + 2 H+ <=> Fe2+ + Sirohydrochlorin (R02864, EC 4.99.1.4). Catalysed by uroporphyrin-III C-methyltransferase / precorrin-2 dehydrogenase / sirohydrochlorin ferrochelatase: cobA.

Cobalamin biosynthesis, cobyrinate a,c-diamide => cobalamin (module M00122, complete in this genome):
1) Cob(II)yrinate a,c diamide => Adenosyl cobyrinate a,c diamide. 2 ATP + 2 Cob(II)yrinate a,c diamide + [Reduced NADPH---hemoprotein reductase] <=> 2 Triphosphate + 2 Adenosyl cobyrinate a,c diamide + [Oxidized NADPH---hemoprotein reductase] (R12184, EC 2.5.1.17). Catalysed by cob(I)alamin adenosyltransferase: cobO (GUC22_15155), cobO (GUC22_18835).
2) Adenosyl cobyrinate a,c diamide => Adenosyl cobyrinate hexaamide. Reaction R05225.
3) Adenosyl cobyrinate hexaamide => Adenosyl cobinamide. Reaction R07302.
4) Adenosyl cobinamide => Adenosyl cobinamide phosphate. Adenosyl cobinamide + ATP <=> Adenosyl cobinamide phosphate + ADP (R05221, EC 2.7.1.156). Catalysed by adenosylcobinamide kinase / adenosylcobinamide-phosphate guanylyltransferase: cobU (GUC22_04830). Alternatively: Adenosyl cobinamide + GTP <=> Adenosyl cobinamide phosphate + GDP (R06558, EC 2.7.1.156). Catalysed by adenosylcobinamide kinase / adenosylcobinamide-phosphate guanylyltransferase: cobU.
5) Adenosyl cobinamide phosphate => Adenosine-GDP-cobinamide. Adenosyl cobinamide phosphate + GTP <=> Adenosine-GDP-cobinamide + Diphosphate (R05222, EC 2.7.7.62). Catalysed by adenosylcobinamide kinase / adenosylcobinamide-phosphate guanylyltransferase: cobU.
6) New starting compound: Dimethylbenzimidazole => N1-(5-Phospho-alpha-D-ribosyl)-5,6-dimethylbenzimidazole. Nicotinate D-ribonucleotide + Dimethylbenzimidazole <=> Nicotinate + N1-(5-Phospho-alpha-D-ribosyl)-5,6-dimethylbenzimidazole + H+ (R04148, EC 2.4.2.21). Catalysed by nicotinate-nucleotide--dimethylbenzimidazole phosphoribosyltransferase: cobT (GUC22_04835).
7) N1-(5-Phospho-alpha-D-ribosyl)-5,6-dimethylbenzimidazole => alpha-Ribazole. Reaction R04594.
8) Adenosine-GDP-cobinamide + alpha-Ribazole => Cobamide coenzyme. Cobamide coenzyme + GMP <=> Adenosine-GDP-cobinamide + alpha-Ribazole (R05223, EC 2.7.8.26). Catalysed by adenosylcobinamide-GDP ribazoletransferase: cobS (GUC22_08865).

Further reactions:
  Cobalt-precorrin 5A => Cobalt-precorrin 5B. Cobalt-precorrin 5A + H2O <=> Cobalt-precorrin 5B + Acetaldehyde (R07772, EC 3.7.1.12). Catalysed by cobalt-precorrin 5A hydrolase: cbiG (GUC22_04780).
  Cobalt-precorrin 7 => Cobalt-precorrin 8. Cobalt-precorrin 7 + S-Adenosyl-L-methionine <=> Cobalt-precorrin 8 + S-Adenosyl-L-homocysteine (R07775, EC 2.1.1.289). Catalysed by cobalt-precorrin-7 (C5)-methyltransferase: GUC22_04765.
  Cob(I)yrinate a,c diamide => Adenosyl cobyrinate a,c diamide. Cob(I)yrinate a,c diamide + ATP <=> Adenosyl cobyrinate a,c diamide + Triphosphate (R05220, EC 2.5.1.17). Catalysed by cob(I)alamin adenosyltransferase: cobO.
  Uroporphyrinogen I => Coproporphyrinogen I. Uroporphyrinogen I <=> Coproporphyrinogen I + 4 CO2 (R04972, EC 4.1.1.37). Catalysed by uroporphyrinogen decarboxylase: hemE.
  Heme => Heme O. Heme + H2O + trans,trans-Farnesyl diphosphate <=> Heme O + Diphosphate (R07411, EC 2.5.1.141). Catalysed by heme o synthase: cyoE (GUC22_20815).
  Cob(I)alamin => Cobamide coenzyme. ATP + Cob(I)alamin <=> Triphosphate + Cobamide coenzyme (R01492, EC 2.5.1.154, 2.5.1.17). Catalysed by ethanolamine utilization cobalamin adenosyltransferase: eutT (GUC22_06815); cob(I)alamin adenosyltransferase: cobO.
  L-Threonine => L-Threonine O-3-phosphate. L-Threonine + ATP <=> L-Threonine O-3-phosphate + ADP (R06531, EC 2.7.1.177). Catalysed by L-threonine kinase: GUC22_04630.
  Cobinamide => Adenosyl cobinamide. ATP + Cobinamide <=> Triphosphate + Adenosyl cobinamide (R07268, EC 2.5.1.17). Catalysed by cob(I)alamin adenosyltransferase: cobO.

Modules complete in this genome:
  Heme biosynthesis, plants and bacteria, glutamate => heme (M00121)
  Cobalamin biosynthesis, cobyrinate a,c-diamide => cobalamin (M00122)
  Siroheme biosynthesis, glutamyl-tRNA => siroheme (M00846)
